C3R15 (sirno/niche_expansion_data): Exchange and demand reactions
Organism: an organism or community that the file does not name
172 reactions.

Boundary reactions, extracellular space, both ways: D-Glucose; H2O; 1,4-alpha-D-glucan; H+; Bicarbonate; 2-Phosphoglycolate; 3,4-Dihydroxybenzoate; L-Leucine; 3-Methylbutanoic acid; L-alanine-D-glutamate-meso-2,6-diaminoheptanedioate; 4-Hydroxybenzaldehyde; 4-Hydroxy-benzyl alcohol; 4-Hydroxybenzoate; L-Alanine; Chloride; L-alanine-D-glutamate-meso-2,6-diaminoheptanedioate-D-alanine; 5-Methylthio-D-ribose; 6-Phospho-D-gluconate; 4-Aminobutanoate; Acetaldehyde; Acetate; Choline; N-Acetylmuramate; Phosphate; R Acetoin; Adenosine; Ammonium; Agmatine; L-Malate; D-Alanyl-D-alanine; L-Asparagine; D-Alanine; L-Glutamine; Glycine; L-Threonine; L-Arginine; Cys-Gly; Maltose; Maltotriose; Starch n=1200 repeat units (300 repeat units amylose, 900 repeat units amylopectin, corresponds to potatoe starch); Amylose (n=300 repeat units, alpha-1,4-glc); N-Acetyl-D-glucosamine(anhydrous)N-Acetylmuramic acid; Fe3+; L-Lysine; Ornithine; L-Aspartate; Arsenite; Arsenate; Potassium; L-Proline; Methanol; Butanol; Butyrate (n-C4:0); Benzoate; Calcium; Catechol; Choline sulfate; Citrate; Magnesium; Mn2+; Co2+; Zinc; Formate; Cold adapted KDO(2)-lipid (A); Oxalate; CO2; Carbon monoxide; Cu2+; Cu+; O2; L-Glutamate; Cytidine; Diacetyl; Deoxyadenosine; Decanoate (n-C10:0); Deoxycytidine; Dimethyl sulfide; Dimethyl sulfoxide; Deoxyribose; D-Serine; Deoxyuridine; Phosphoethanolamine KDO(2)-lipid (A); D-Galacturonate; Ethanolamine; Ethanol; H2; Fe2+; Fe(III)dicitrate; Enterochelin; Fe-enterobactin; L-Fucose; D-Glucose 1-phosphate; Alpha-D-Galactose 1-phosphate; D-Galactose; Galactitol; D-Glucosamine 6-phosphate; Reduced glutathione; D-Gluconate; D-Glucuronate; Glycine betaine; Glycogen (n=1500 repeat units) (glc alpha 1,4/6 glc); Glycogen; Glycerol; GMP; Oxidized glutathione; Hydrogen peroxide; Guanine; Hydrogen sulfide; Protoheme; Hexanesulfonate; L-Histidine; 4-Hydroxyphenylacetate; Hypoxanthine; Hexanoate (n-C6:0); Taurine; L-Isoleucine; Myo-Inositol; KDO(2)-lipid IV(A); L-alanine-D-glutamate; L-alanine-L-glutamate; KDO(2)-lipid (A); L-Lactate; Melibiose; L-Methionine; L Methionine S oxide; L methionine R oxide; Molybdate; Undecaprenyl diphosphate; Methanesulfonate; Nitrogen; NMN; Nitrite; N Ribosylnicotinamide C11H15N2O5; Nitrate; Nitric oxide; Uridine; Undecaprenyl diphosphate galactose-rhamnose-mannose-abequose-acetyl; Octanoate (n-C8:0); Phthiocerol dimycocerosate A (Mtb); Propionate (n-C3:0); L-Prolinylglycine; O-Phospho-L-serine; Putrescine; P-methyltoluene; Pyridoxine; Pyruvate; Sulfate; L-Valine; Spermidine; Urea.
Boundary reactions, extracellular space, both ways: D-Ribose; L-Rhamnose; Salmochelin-S2-Fe-III; Salmochelin-S4-Fe-III; Salmochelin-S4; Salmochelin-SX; Sulfite; Sulfur; Sucrose; D-tartrate; Thiamin; Thymidine; Toluene; Thiosulfate; Undecaprenyl phosphate; Xanthine; D-Xylose.
Boundary reactions, cytosol, leaves the system: 4-Hydroxy-benzyl alcohol; 5'-deoxyribose; Lipoate (protein bound); Molybdate; Siroheme.